One subsystem of AGORA 1.03 Parabacteroides gordonii DSM 23371, a genome-scale metabolic model of Parabacteroides gordonii DSM 23371: 127 reactions and 107 genes.

reaction | equation | compartment | EC | gene rule | PMID
Demand for ATP, Cytosolic | ATP + H2O => ADP + H+ + phosphate | cytosol | - | - | -
DNA replication | => DNA replication | cytosol | - | g.207225.CDS.1472 and g.207225.CDS.1067 and g.207225.CDS.61 and g.207225.CDS.345 and (g.207225.CDS.4427 or g.207225.CDS.4701) and g.207225.CDS.2152 and g.207225.CDS.4384 and unknown gene and (g.207225.CDS.2938 or g.207225.CDS.4350 or g.207225.CDS.4994 or g.207225.CDS.5051 or g.207225.CDS.2762 or g.207225.CDS.590 or g.207225.CDS.768 or g.207225.CDS.4669 or g.207225.CDS.1587 or g.207225.CDS.5010 or g.207225.CDS.4838) and g.207225.CDS.2961 and unknown genes and g.207225.CDS.444 and g.207225.CDS.388 and unknown gene and g.207225.CDS.1275 and g.207225.CDS.380 and g.207225.CDS.2396 and g.207225.CDS.564 and g.207225.CDS.789 and unknown gene and g.207225.CDS.4210 | -
Protein biosynthesis | => Protein biosynthesis | cytosol | - | g.207225.CDS.2145 and g.207225.CDS.3649 and unknown gene and g.207225.CDS.1016 and g.207225.CDS.3378 and g.207225.CDS.1591 and g.207225.CDS.2991 and unknown genes and g.207225.CDS.4568 and g.207225.CDS.3628 and g.207225.CDS.2254 and g.207225.CDS.3731 and unknown gene and g.207225.CDS.3105 and g.207225.CDS.2456 and g.207225.CDS.3488 and g.207225.CDS.688 and g.207225.CDS.3208 and g.207225.CDS.1567 and g.207225.CDS.3772 and g.207225.CDS.329 and g.207225.CDS.5280 and g.207225.CDS.3545 and g.207225.CDS.3735 and g.207225.CDS.3200 and g.207225.CDS.4516 and g.207225.CDS.616 and unknown gene and g.207225.CDS.2447 and g.207225.CDS.2501 and g.207225.CDS.3815 and g.207225.CDS.3675 and g.207225.CDS.2415 and unknown gene and g.207225.CDS.4866 and g.207225.CDS.3420 and g.207225.CDS.239 and g.207225.CDS.2784 and g.207225.CDS.3728 and g.207225.CDS.3741 and g.207225.CDS.2679 and g.207225.CDS.3248 and g.207225.CDS.3088 and g.207225.CDS.1544 and g.207225.CDS.3475 and g.207225.CDS.2388 and g.207225.CDS.3334 and g.207225.CDS.4232 and g.207225.CDS.3556 and g.207225.CDS.2703 and g.207225.CDS.3849 and g.207225.CDS.3733 and g.207225.CDS.4809 and g.207225.CDS.3115 and unknown gene and g.207225.CDS.3275 and g.207225.CDS.3366 and g.207225.CDS.3840 and g.207225.CDS.717 and g.207225.CDS.1416 and g.207225.CDS.883 and g.207225.CDS.4851 and g.207225.CDS.3976 and g.207225.CDS.1803 and g.207225.CDS.378 and g.207225.CDS.2626 and g.207225.CDS.3000 and g.207225.CDS.2525 and g.207225.CDS.3835 and g.207225.CDS.3035 and g.207225.CDS.3371 and g.207225.CDS.3978 and g.207225.CDS.567 and g.207225.CDS.3271 and g.207225.CDS.3872 and g.207225.CDS.3794 | -
RNA transcription | => RNA transcription | cytosol | - | g.207225.CDS.1443 and g.207225.CDS.2882 and unknown genes and g.207225.CDS.3184 and unknown gene and g.207225.CDS.3195 and g.207225.CDS.2846 and g.207225.CDS.2463 and unknown gene and g.207225.CDS.3157 and g.207225.CDS.167 and g.207225.CDS.1732 | -
Boundary reactions, cytosol, leaves the system: 5-deoxyribose; L-homocysteine.
Boundary reactions, cytosol, both ways: 4,5-dihydroxy-2,3-pentanedione; Produced biomass.
Boundary reactions, extracellular space, both ways: 2-Hydroxyphenylacetate; 4-Aminobenzoate; 4-hydroxybenzoate; acetate; acetaldehyde; Adenosine; Adenosylcobalamin; L-alanine; L-alanyl-L-aspartate; L-alanyl-L-glutamine; L-alanyl-L-glutamate; L-alanylglycine; L-alanyl-L-histidine; L-alanyl-L-leucine; L-alanyl-L-threonine; AMP; L-arabinose; Arabinotriose; L-argininium(1+); Arsenobetaine; L-asparagine; L-aspartate(1-); calcium(2+); Cob(I)alamin; Cob(II)alamin; Cadmium; L-cysteinylglycine; Citrate; Chloride; carbon dioxide; Co2+; chromate; crotonobetaine; Cu2+; L-cysteine; Cytidine; 2-deoxyadenosine; Deoxycytidine; Deoxyguanosine; Deoxyinosine; Deoxyuridine; ethanol; Fe2+; Fe3+; Formate; Fumarate; D-Galacturonate; gamma-butyrobetaine; glycolaldehyde; D-glucose; D-glucuronate; L-glutamine; L-glutamate(1-); Glycine; Glycyl-L-asparagine; Glycyl-L-aspartate; glycine betaine; Glycerol; Gly-Cys; Glycyl-L-glutamine; Glycyl-L-glutamate; Glycylleucine; Glycyl-L-methionine; Glycylphenylalanine; Glycylproline; Glycyl-L-tyrosine; Reduced glutathione; Guanine; proton; Water; Hg2+; L-histidine; Hypoxanthine; Inosine; potassium; (R)-lactate; Lactose; L-leucine; L-lysinium(1+); Maltose; D-Mannose; L-methionine; L-methionyl-L-alanine; magnesium; Mn2+; Sodium; Nicotinate; Ammonium; Nitrate; O2; Lead; L-phenylalanine; Protoheme; hydrogenphosphate; propionate; Diphosphate; L-proline; Putrescine; Pyridoxamine; Pyridoxal; Pyridoxine; Raffinose; L-Rhamnose; L-serine; Siroheme; sulfate; Spermidine; Succinate; Sucrose; Taurine; Thiamin; L-threonine; Thymidine; L-tyrosine; Uridine; L-valine; Xanthine; aldehydo-D-xylose; Zinc.

Genes: g.207225.CDS.1472, g.207225.CDS.1067, g.207225.CDS.61, g.207225.CDS.345, g.207225.CDS.4427, g.207225.CDS.4701, g.207225.CDS.2152, g.207225.CDS.4384, g.207225.CDS.2938, g.207225.CDS.4350, g.207225.CDS.4994, g.207225.CDS.5051, g.207225.CDS.2762, g.207225.CDS.590, g.207225.CDS.768, g.207225.CDS.4669, g.207225.CDS.1587, g.207225.CDS.5010, g.207225.CDS.4838, g.207225.CDS.2961, g.207225.CDS.444, g.207225.CDS.388, g.207225.CDS.1275, g.207225.CDS.380, g.207225.CDS.2396, g.207225.CDS.564, g.207225.CDS.789, g.207225.CDS.4210, g.207225.CDS.2145, g.207225.CDS.3649, g.207225.CDS.1016, g.207225.CDS.3378, g.207225.CDS.1591, g.207225.CDS.2991, g.207225.CDS.4568, g.207225.CDS.3628, g.207225.CDS.2254, g.207225.CDS.3731, g.207225.CDS.3105, g.207225.CDS.2456, g.207225.CDS.3488, g.207225.CDS.688, g.207225.CDS.3208, g.207225.CDS.1567, g.207225.CDS.3772, g.207225.CDS.329, g.207225.CDS.5280, g.207225.CDS.3545, g.207225.CDS.3735, g.207225.CDS.3200, g.207225.CDS.4516, g.207225.CDS.616, g.207225.CDS.2447, g.207225.CDS.2501, g.207225.CDS.3815, g.207225.CDS.3675, g.207225.CDS.2415, g.207225.CDS.4866, g.207225.CDS.3420, g.207225.CDS.239, g.207225.CDS.2784, g.207225.CDS.3728, g.207225.CDS.3741, g.207225.CDS.2679, g.207225.CDS.3248, g.207225.CDS.3088, g.207225.CDS.1544, g.207225.CDS.3475, g.207225.CDS.2388, g.207225.CDS.3334, g.207225.CDS.4232, g.207225.CDS.3556, g.207225.CDS.2703, g.207225.CDS.3849, g.207225.CDS.3733, g.207225.CDS.4809, g.207225.CDS.3115, g.207225.CDS.3275, g.207225.CDS.3366, g.207225.CDS.3840, g.207225.CDS.717, g.207225.CDS.1416, g.207225.CDS.883, g.207225.CDS.4851, g.207225.CDS.3976, g.207225.CDS.1803, g.207225.CDS.378, g.207225.CDS.2626, g.207225.CDS.3000, g.207225.CDS.2525, g.207225.CDS.3835, g.207225.CDS.3035, g.207225.CDS.3371, g.207225.CDS.3978, g.207225.CDS.567, g.207225.CDS.3271, g.207225.CDS.3872, g.207225.CDS.3794, g.207225.CDS.1443, g.207225.CDS.2882, g.207225.CDS.3184, g.207225.CDS.3195, g.207225.CDS.2846, g.207225.CDS.2463, g.207225.CDS.3157, g.207225.CDS.167, g.207225.CDS.1732

Subsystem: Exchange/demand reaction